AGORA2 Escherichia coli FDA507: CoA synthesis
Organism: Escherichia coli FDA507
13 reactions and 12 genes.

reaction | equation | compartment | EC | gene rule | PMID
ATP:Pantothenate 4-Phosphotransferase | ATP + pantetheine <=> ADP + proton + Pantetheine 4-phosphate | cytosol | 2.7.1.33 | 1005472.3.4998_7.peg | -
Phosphopantetheine Adenylyltransferase (Ec 2.7.7.3) | ATP + proton + Pantetheine 4-phosphate => Dephospho-CoA + Diphosphate | cytosol | - | 1005472.3.4591_15.peg | -
Dephospho Coenzyme A Kinase | ATP + Dephospho-CoA => ADP + Coenzyme A + proton | cytosol | 2.7.1.24 | 1005472.3.164_12.peg | -
2 dehydropantoate formaldehyde lyase 3 methyl 2 oxobutanoate forming | 2-Dehydropantoate <=> 3-methyl-2-oxobutanoate + formaldehyde | cytosol | - | BD37_RS01940 | -
3-methyl-2-oxobutanoate hydroxymethyltransferase | 3-methyl-2-oxobutanoate + Water + 5,10-Methylenetetrahydrofolate => 2-Dehydropantoate + 5,6,7,8-Tetrahydrofolate | cytosol | 2.1.2.11 | 1005472.3.198.peg | -
2-dehydropantoate 2-reductase | 2-Dehydropantoate + proton + Nicotinamide adenine dinucleotide phosphate - reduced => Nicotinamide adenine dinucleotide phosphate + (R)-Pantoate | cytosol | 1.1.1.169 | 1005472.3.556.peg | -
pantothenate synthase | beta-alanine + ATP + (R)-Pantoate => AMP + proton + (R)-Pantothenate + Diphosphate | cytosol | 6.3.2.1 | 1005472.3.197.peg | -
Pantothenate Kinase | ATP + (R)-Pantothenate => D-4-Phosphopantothenate + ADP + proton | cytosol | 2.7.1.33 | 1005472.3.4998_7.peg | -
Phosphopantothenate-Cysteine Ligase | D-4-Phosphopantothenate + ATP + L-cysteine => N-((R)-4-Phosphopantothenoyl)-L-cysteine + AMP + proton + Diphosphate | cytosol | 6.3.2.-, 6.3.2.5 | BD37_RS03940 | -
Phosphopantothenoylcysteine Decarboxylase | N-((R)-4-Phosphopantothenoyl)-L-cysteine + proton => Carbon dioxide + Pantetheine 4-phosphate | cytosol | 4.1.1.36 | 1005472.3.4596.peg | -
(R)-4-Phosphopantothenate:L-Cysteine Ligase Ec:6.3.2.5 | D-4-Phosphopantothenate + CTP + L-cysteine => N-((R)-4-Phosphopantothenoyl)-L-cysteine + CMP + proton + Diphosphate | cytosol | 6.3.2.5 | 1005472.3.4596.peg | -
acyl-carrier protein synthase | apoprotein + Coenzyme A => acyl carrier protein + proton + adenosine 3,5-bismonophosphate(4-) | cytosol | 2.7.8.7 | BD37_RS09115 or BD37_RS18905 | -
[acyl-carrier-protein] phosphodiesterase | acyl carrier protein + Water => apoprotein + proton + Pantetheine 4-phosphate | cytosol | 3.1.4.14 | BD37_RS22705 | -